Arginine and proline metabolism in Staphylococcus epidermidis A487
Subsystem of AGORA2 Staphylococcus epidermidis A487, a genome-scale metabolic model of Staphylococcus epidermidis A487, version 2.01. It holds 25 reactions and 28 genes.

- 5-Deoxyadenosine + Water -> 5-deoxyribose + Adenine in the cytosol. 5-deoxyadenosine nuclosidase, no gene assigned.
- N(2)-acetyl-L-ornithine + 2-Oxoglutarate <-> 2-acetamido-5-oxopentanoate + L-glutamate in the cytosol. acetylornithine transaminase (EC 2.6.1.11), encoded by 904143.3.1034_7.peg.
- N(2)-acetyl-L-ornithine + L-glutamate <-> N-acetyl-L-glutamate(2-) + Ornithine in the cytosol. ornithine transacetylase (EC 2.3.1.35), encoded by 904143.3.2014_17.peg or 904143.3.2043_17.peg or 904143.3.2159_17.peg.
- N-acetyl-L-glutamate(2-) + ATP -> N-acetyl-L-gamma-glutamyl phosphate(3-) + ADP in the cytosol. acetylglutamate kinase (EC 2.7.2.8), encoded by 904143.3.1033_19_1.peg.
- Ornithine -> Ammonium + L-proline in the cytosol. ornithine cyclodeaminase (EC 4.3.1.12), encoded by 904143.3.173.peg.
- Nicotinamide adenine dinucleotide phosphate + L-proline <-> 1-Pyrroline-5-carboxylate + 2 proton + Nicotinamide adenine dinucleotide phosphate - reduced in the cytosol. L-ProlineNADP+ 5-oxidoreductase (EC 1.5.1.2), encoded by SEA486_RS05220.
- Nicotinamide adenine dinucleotide + L-proline -> 1-Pyrroline-5-carboxylate + 2 proton + Nicotinamide adenine dinucleotide - reduced in the cytosol. L-ProlineNAD+ 5-Oxidoreductase (EC 1.5.1.2, 1.5.99.8), encoded by SEA486_RS05220.
- Flavin adenine dinucleotide oxidized + L-proline -> 1-Pyrroline-5-carboxylate + Flavin adenine dinucleotide reduced + proton in the cytosol. Proline Dehydrogenase (EC 1.5.-.-, 1.5.99.8), encoded by SEA486_RS06465.
- Allophanate + Water + 3 proton -> 2 Carbon dioxide + 2 Ammonium in the cytosol. allophanate hydrolase (EC 3.5.1.54), encoded by (SEA486_RS01805 or SEA486_RS05725) and (SEA486_RS05720 or SEA486_RS01810).
- 4-Guanidinobutanamide + Water -> 4-Guanidinobutanoate + Ammonium in the cytosol. amidase (EC 3.5.1.4), encoded by SEA486_RS07480.
- Water + 2-Phenylacetamide -> Ammonium + phenylacetate in the cytosol. amidase (EC 3.5.1.4), encoded by SEA486_RS07480.
- Acetamide + Water -> Acetate + Ammonium in the cytosol. amidase (EC 3.5.1.4), encoded by SEA486_RS07480.
- Acrylamide + Water -> acrylate + Ammonium in the cytosol. amidase (EC 3.5.1.4), encoded by SEA486_RS07480.
- L-arginine + Water -> L-citrulline + Ammonium in the cytosol. Arginine deiminase (EC 3.5.3.6), encoded by SEA486_RS12020.
- L-arginine + proton -> agmatinium(2+) + Carbon dioxide in the cytosol. arginine decarboxylase (EC 4.1.1.19), encoded by SEA486_RS00550.
- ATP + Carbon dioxide + Ammonium <-> ADP + Carbamoyl phosphate + 2 proton in the cytosol. Carbamate kinase (EC 2.7.2.2), encoded by SEA486_RS12005.
- 2-Oxoglutarate + erythro-4-hydroxy-L-glutamate(1-) -> 4-hydroxy-2-oxoglutarate(2-) + L-glutamate in the cytosol. L-Erythro-4-Hydroxyglutamate:2-Oxoglutarate Aminotransferase (EC 2.6.1.1), encoded by SEA486_RS07280.
- 4-hydroxy-2-oxoglutarate(2-) <-> glyoxylate + Pyruvate in the cytosol. 2-dehydro-3-deoxy-phosphogluconate aldolase (EC 4.1.2.14), encoded by SEA486_RS00075 and SEA486_RS00075.
- 5-Methylthioadenosine + Water -> 5-Methylthio-D-ribose + Adenine in the cytosol. methylthioadenosine nucleosidase (EC 3.2.2.16), encoded by SEA486_RS05695 and SEA486_RS05695.
- L-arginine + proton + Nicotinamide adenine dinucleotide phosphate - reduced + O2 -> Water + Nicotinamide adenine dinucleotide phosphate + N-(omega)-Hydroxyarginine in the cytosol. Nitric Oxide Synthase (Intermediate Forming) (EC 1.14.13.39), encoded by SEA486_RS07170.
- Nicotinamide adenine dinucleotide phosphate - reduced + 2 N-(omega)-Hydroxyarginine + 2 O2 -> 2 L-citrulline + 2 Water + proton + Nicotinamide adenine dinucleotide phosphate + 2 Nitric oxide in the cytosol. N-(omega)-Hydroxyarginine,NADPH:oxygen oxidoreductase (nitric-oxide-forming) (EC 1.14.13.165), encoded by SEA486_RS07170.
- trans-4-hydroxy-L-proline + Flavin adenine dinucleotide oxidized <-> L-1-Pyrroline-3-hydroxy-5-carboxylate + Flavin adenine dinucleotide reduced + proton in the cytosol. Proline dehydrogenase (trans-4-Hydroxy-L-proline) (EC 1.5.99.8), encoded by SEA486_RS06465.
- Acetyl-CoA + Spermidine -> N(1)-acetylspermidinium(2+) + Coenzyme A + proton in the cytosol. Spermidine acetyltransferase (EC 2.3.1.57), encoded by SEA486_RS00545.
- Acetyl-CoA + Spermidine -> Coenzyme A + proton + N(8)-acetylspermidinium(2+) in the cytosol. Spermidine acetyltransferase (N8) (EC 2.3.1.57, 2.6.1.29), encoded by SEA486_RS00545.
- Water + 2 proton + Urea -> Carbon dioxide + 2 Ammonium in the cytosol. urease (EC 3.5.1.5), encoded by (SEA486_RS08715 and SEA486_RS08720 and SEA486_RS08725) or (SEA486_RS08730 and SEA486_RS08735 and SEA486_RS08745 and SEA486_RS08740).

Genes: 904143.3.1033_19_1.peg, 904143.3.1034_7.peg, SEA486_RS01805, SEA486_RS05725, SEA486_RS05720, SEA486_RS01810, SEA486_RS07480, SEA486_RS12020, SEA486_RS00550, SEA486_RS12005, SEA486_RS00075, SEA486_RS07280, SEA486_RS05695, SEA486_RS07170, 904143.3.173.peg, 904143.3.2014_17.peg, 904143.3.2043_17.peg, 904143.3.2159_17.peg, SEA486_RS05220, SEA486_RS06465, SEA486_RS00545, SEA486_RS08715, SEA486_RS08720, SEA486_RS08725, SEA486_RS08730, SEA486_RS08735, SEA486_RS08745, SEA486_RS08740